One subsystem of AGORA2 Bacillus cereus VD196, a genome-scale metabolic model of Bacillus cereus VD196, version 2.01: 7 reactions and 9 genes.

reaction | equation | compartment | EC | gene rule | PMID
Erythronate 4-phosphate (4per) dehydrogenase | 4-Phospho-D-erythronate + NAD+ <=> H+ + NADH + 2-Oxo-3-hydroxy-4-phosphobutanoate | cytosol | 1.1.1.290 | 1053243.3.2232_4.peg | -
O-Phospho-4-hydroxy-L-threonine:2-oxoglutarate aminotransferase | L-glutamate + 2-Oxo-3-hydroxy-4-phosphobutanoate <=> 2-Oxoglutarate + O-Phospho-4-hydroxy-L-threonine | cytosol | 2.6.1.52 | 1053243.3.2233.peg | -
4-Hydroxy-L-threonine synthase | H2O + O-Phospho-4-hydroxy-L-threonine => 4-Hydroxy-L-threonine + phosphate | cytosol | 4.2.3.1 | IKE_RS04665 or WP_016124458.1 | -
Pyridoxine biosynthesis glutamine amidotransferase | Glyceraldehyde 3-phosphate + L-glutamine + D-ribulose 5-phosphate(2-) => L-glutamate + 3 H2O + H+ + phosphate + Pyridoxal 5-phosphate | cytosol | 2.4.2.- | IKE_RS23535 or IKE_RS23530 | -
Pyridoxamine Kinase | ATP + Pyridoxamine => ADP + H+ + Pyridoxamine 5-phosphate | cytosol | 2.7.1.35 | IKE_RS04670 or WP_000612682.1 | -
Pyridoxal Kinase | ATP + Pyridoxal => ADP + H+ + Pyridoxal 5-phosphate | cytosol | 2.7.1.35 | 1053243.3.4488_12.peg | -
Pyridoxine Kinase | ATP + Pyridoxine => ADP + H+ + Pyridoxine 5-phosphate | cytosol | 2.7.1.35 | WP_000612682.1 or IKE_RS04670 | -

Subsystem: Vitamin B6 metabolism